One subsystem of blankName (saracardoso/Metabolic_Models), a genome-scale metabolic model of Homo sapiens: 104 reactions and 138 genes.

reaction | equation | compartment | EC | gene rule | PMID
MAR03998 | ADP + H2O => AMP + H+ + Pi | cytosol | 3.6.1.5, 3.6.1.6 | ENTPD2 or ENTPD1 or ENTPD3 or CANT1 or ENTPD5 or ENTPD8 or ENTPD4 or ENTPD6 | 11278936 Closed in the default model.
MAR04000 | ATP => cAMP + PPi | cytosol | 4.6.1.1, 4.6.1.2 | (GUCY1B1 and GUCY1A1) or GUCY2C or ADCY2 or GUCY2F or ADCY7 or ADCY4 or GUCY2D or ADCY3 or ADCY10 or GUCY1A2 or ADCY8 or NPR2 or ADCY9 or ADCY1 or NPR1 or ADCY5 or ADCY6 | 10966920, 15659711
MAR04014 | cAMP + H2O => AMP + H+ | cytosol | 3.1.4.17 | PDE4A or PDE8A or PDE6C or PDE4C or PDE10A or PDE8B or PDE4D or PDE1A or PDE1B or PDE11A or PDE6A or PDE6B or IL18BP or PDE5A or PDE6H or PDE3B or PDE1C or PDE6D or PDE9A or PDE7B or PDE3A or PDE4B or PDE6G or PDE2A or PDE7A | 10441464, 11368177, 14604994, 17324123, 3007144 Closed in the default model.
MAR04002 | 2 ADP => AMP + ATP | cytosol | 2.7.4.3 | AK2 or AK6 or AK1 or AK7 or AK3 or AK5 or AK9 or AK4 or AK8 or TAF9 | 16798851, 1969292, 211388, 6182143, 6244157 Closed in the default model.
MAR04004 | 2 ADP => AMP + ATP | mitochondria | 2.7.4.3 | AK2 or AK6 or AK1 or AK7 or AK3 or AK5 or AK9 or AK4 or AK8 or TAF9 | 16798851, 1969292, 211388, 6182143, 6244157 Closed in the default model.
MAR04010 | AMP + H2O => adenosine + Pi | cytosol | 3.1.3.5 | ACP3 or NT5C2 or NT5C1A or NT5C3A or NT5C or NT5E or NT5C3B or RBAK or NT5C1B or NT5M or NT5C1B-RDH14 | 1550832 Closed in the default model.
MAR04012 | adenosine + ATP => ADP + AMP + H+ | cytosol | 2.7.1.20, 2.7.1.74 | ADK or DCK | 132087, 3030413, 6315069
MAR04481 | adenosine + H2O => inosine + NH3 | cytosol | 3.5.4.4 | ADA2 or ADA | 15016824
MAR04574 | inosine + Pi <=> hypoxanthine + ribose-1-phosphate | cytosol | 2.4.2.1 | PNP | 2301, 37803
MAR04418 | IMP + PPi <=> hypoxanthine + PRPP | cytosol | 2.4.2.8 | HPRT1 | 16861950
MAR04519 | H2O + hypoxanthine + NAD+ => H+ + NADH + xanthine | cytosol | 1.17.1.4 | XDH | 2713424, 8248161
MAR04646 | H2O + NAD+ + xanthine => H+ + NADH + urate | cytosol | 1.17.1.4 | XDH | 11246119, 12632927 Closed in the default model.
MAR06602 | H2O2 + urate => alloxan + 2 H+ + urea | cytosol | 1.11.1.7 | PRDX6 or EPX or PXDN or PXDNL or LPO | 10600166 Closed in the default model.
MAR06605 | H2O + urate radical <=> hydroxide + urate | cytosol | - | - | 8325534
MAR06606 | ascorbate + urate radical <=> monodehydroascorbate + urate | cytosol | - | - | 8325534
MAR06611 | H2O + O2 + urate <=> 5-hydroxyisourate + H2O2 | cytosol | 1.7.3.3 | - | -
MAR06610 | 5-hydroxyisourate + H2O => allantoin + CO2 | cytosol | - | - | 8248161, 11342423
RE2591C | urate => H+ + urate radical | cytosol | 2.5.1.18 | - | 8325534 Closed in the default model.
MAR06607 | H2O + urate radical => hydroxyl radical + urate | cytosol | - | - | - Closed in the default model.
MAR04649 | H2O + O2 + xanthine => H2O2 + urate | cytosol | 1.17.3.2 | XDH | 16087479, 1643670, 16756494, 18600557, 8343533
MAR04663 | Pi + xanthosine <=> ribose-1-phosphate + xanthine | cytosol | 2.4.2.1 | PNP | 2301, 37803
MAR04651 | guanosine + Pi <=> guanine + ribose-1-phosphate | cytosol | 2.4.2.15, 2.4.2.1 | PNP | 2301, 37803
MAR04452 | GMP + PPi <=> guanine + PRPP | cytosol | 2.4.2.8 | HPRT1 | 15178494, 17081813, 7402756
MAR04518 | guanine + H2O => NH3 + xanthine | cytosol | 3.5.4.3 | GDA | 10348987, 14342518, 16742482, 4821397, 4822729, 950009 Closed in the default model.
MAR04664 | PRPP + xanthine => PPi + xanthosine-5-phosphate | cytosol | 2.4.2.22 | HPRT1 | -
MAR04046 | ATP + glutamine + H2O + xanthosine-5-phosphate => AMP + glutamate + GMP + 2 H+ + PPi | cytosol | 6.3.5.2 | GMPS | 3436958, 6260205, 8089153
MAR04020 | ADP + GDP <=> ATP + GMP | cytosol | 2.7.4.8 | GUK1 | 8663313
MAR04419 | GMP + H+ + NADPH => IMP + NADP+ + NH3 | cytosol | 1.7.1.7 | GMPR2 or GMPR | 12009299, 12669231 Closed in the default model.
MAR04038 | FAICAR <=> H2O + IMP | cytosol | 3.5.4.10 | ATIC | 8567683, 9332377
MAR04040 | H2O + IMP + NAD+ => H+ + NADH + xanthosine-5-phosphate | cytosol | 1.1.1.205 | IMPDH1 or IMPDH2 | 4371273
MAR04453 | ATP + NH3 + xanthosine-5-phosphate => AMP + GMP + H+ + PPi | cytosol | 6.3.4.1 | GMPS | 6260205, 6698284, 7559506, 7706277, 8089153
MAR04449 | GMP + H2O => guanosine + Pi | cytosol | 3.1.3.5 | ACP3 or NT5C2 or NT5C1A or NT5C3A or NT5C or NT5E or NT5C3B or RBAK or NT5C1B or NT5M or NT5C1B-RDH14 | 10899995 Closed in the default model.
MAR04705 | H2O + xanthosine-5-phosphate => Pi + xanthosine | cytosol | 3.1.3.5 | ACP3 or NT5C2 or NT5C1A or NT5C3A or NT5C or NT5E or NT5C3B or RBAK or NT5C1B or NT5M or NT5C1B-RDH14 | 11690631, 17405878, 6284244, 7999131 Closed in the default model.
MAR04042 | aspartate + GTP + IMP => adenylosuccinate + GDP + 2 H+ + Pi | cytosol | 6.3.4.4 | ADSS2 or ADSS1 | 1592113
MAR04412 | AMP + fumarate <=> adenylosuccinate | cytosol | 4.3.2.2 | TNRC6B or ADSL | 1872474
MAR04417 | H2O + IMP => inosine + Pi | cytosol | 3.1.3.5 | ACP3 or NT5C2 or NT5C1A or NT5C3A or NT5C or NT5E or NT5C3B or RBAK or NT5C1B or NT5M or NT5C1B-RDH14 | 11690631, 7999131 Closed in the default model.
Insosine Kinase | ATP + inosine => ADP + H+ + IMP | cytosol | - | - | - Closed in the default model.
MAR04603 | 2-deoxy-D-ribose-1-phosphate + guanine <=> deoxyguanosine + Pi | cytosol | 2.4.2.1, 2.4.2.4 | TYMP or PNP | 2301, 37803
MAR04600 | ATP + deoxyguanosine => ADP + dGMP + H+ | cytosol | 2.7.1.113 | DGUOK | 15748706
MAR04602 | dGMP + H2O => deoxyguanosine + Pi | cytosol | 3.1.3.5 | ACP3 or NT5C2 or NT5C1A or NT5C3A or NT5C or NT5E or NT5C3B or RBAK or NT5C1B or NT5M or NT5C1B-RDH14 | 11690631, 17405878, 6284244, 7999131 Closed in the default model.
MAR05353 | ADP + dGDP <=> ATP + dGMP | cytosol | 2.7.4.8 | GUK1 | 164875, 211390, 3024975, 4307347, 5552394
MAR04085 | AMP + PPi <=> adenine + PRPP | cytosol | 2.4.2.7 | APRT | 6778226, 692402
MAR04695 | 2-deoxy-D-ribose-1-phosphate + adenine <=> deoxyadenosine + Pi | cytosol | 2.4.2.1, 2.4.2.4 | TYMP or PNP | 2301, 37803
MAR04694 | deoxyadenosine + H2O => deoxyinosine + NH3 | cytosol | 3.5.4.4 | ADA2 or ADA | 12381379, 4625871, 9388
MAR04709 | 2-deoxy-D-ribose-1-phosphate + hypoxanthine <=> deoxyinosine + Pi | cytosol | 2.4.2.1, 2.4.2.4 | TYMP or PNP | 2301, 37803
MAR09797 | adenine + H2O => hypoxanthine + NH3 | cytosol | - | - | - Closed in the default model.
MAR04520 | H2O + hypoxanthine + O2 => H2O2 + xanthine | cytosol | 1.17.3.2 | XDH | 11993848, 1643670, 3010873, 8343533 Closed in the default model.
MAR04406 | glutamine + H2O + PRPP => 5-phosphoribosylamine + glutamate + PPi | cytosol | 2.4.2.14 | PPAT | 447621, 8380692
MAR04799 | 5-phosphoribosylamine + ATP + glycine => ADP + GAR + H+ + Pi | cytosol | 6.3.4.13 | GART | 8299947
Adenosine Kinase | adenosine + GTP => AMP + GDP + H+ | cytosol | - | - | 16816105, 17403938 Closed in the default model.
Adenosine Kinase | adenosine + dGTP => AMP + dGDP + H+ | cytosol | - | - | 16816105, 17403938 Closed in the default model.
MAR04573 | dGDP + H+ + PEP => dGTP + pyruvate | cytosol | 2.7.1.40 | PKM or PKLR | 1009117, 7154942
MAR04570 | ADP + dGTP => ATP + dGDP | cytosol | 2.7.4.6 | NME1-NME2 or NME3 or NME4 or NME5 or NME7 or NME6 or NME1 or NME2 | 11768308, 2546816, 2832402 Closed in the default model.
MAR04081 | AMP + H2O => adenosine + Pi | extracellular | 3.1.3.5 | ACP3 or NT5C2 or NT5C1A or NT5C3A or NT5C or NT5E or NT5C3B or RBAK or NT5C1B or NT5M or NT5C1B-RDH14 | 1550832 Closed in the default model.
MAR04482 | adenosine + H2O => inosine + NH3 | extracellular | 3.5.4.4 | ADA2 or ADA | 15016824
MAR04082 | AMP + H2O => adenosine + Pi | mitochondria | 3.1.3.5 | ACP3 or NT5C2 or NT5C1A or NT5C3A or NT5C or NT5E or NT5C3B or RBAK or NT5C1B or NT5M or NT5C1B-RDH14 | 1550832 Closed in the default model.
MAR04022 | GTP => cGMP + PPi | cytosol | 4.6.1.1, 4.6.1.2 | (GUCY1B1 and GUCY1A1) or GUCY2C or ADCY2 or GUCY2F or ADCY7 or ADCY4 or GUCY2D or ADCY3 or ADCY10 or GUCY1A2 or ADCY8 or NPR2 or ADCY9 or ADCY1 or NPR1 or ADCY5 or ADCY6 | 11952099
MAR04048 | cGMP + H2O => GMP + H+ | cytosol | 3.1.4.17, 3.1.4.35 | PDE4A or PDE8A or PDE6C or PDE4C or PDE10A or PDE8B or PDE4D or PDE1A or PDE1B or PDE11A or PDE6A or PDE6B or IL18BP or PDE5A or PDE6H or PDE3B or PDE1C or PDE6D or PDE9A or PDE7B or PDE3A or PDE4B or PDE6G or PDE2A or PDE7A | 14604994 Closed in the default model.
MAR04080 | AMP + H2O => IMP + NH3 | cytosol | 3.5.4.17, 3.5.4.6 | AMPD2 or AMPD1 or AMPD3 | 12482028, 7034783 Closed in the default model.
MAR04086 | AMP + PPi <=> adenine + PRPP | extracellular | 2.4.2.7 | APRT | 6778226, 692402
MAR04134 | GDP + H2O => GMP + H+ + Pi | extracellular | 3.6.1.5, 3.6.1.6, 3.6.1.42 | ENTPD2 or ENTPD1 or ENTPD3 or CANT1 or ENTPD5 or ENTPD8 or ENTPD4 or ENTPD6 | 8529670
MAR04450 | GMP + H2O => guanosine + Pi | extracellular | 3.1.3.5 | ACP3 or NT5C2 or NT5C1A or NT5C3A or NT5C or NT5E or NT5C3B or RBAK or NT5C1B or NT5M or NT5C1B-RDH14 | 10899995
MAR04135 | ADP + GDP <=> ATP + GMP | mitochondria | 2.7.4.8 | GUK1 | 8663313
MAR04451 | ADP + GMP + H+ => ATP + guanosine | mitochondria | 2.7.1.73 | - | -
MAR04168 | GTP + H2O => GMP + H+ + PPi | cytosol | 3.6.1.19, 3.6.1.8 | ITPA | 11278832, 4310599
MAR04171 | GDP + H+ + PEP => GTP + pyruvate | cytosol | 2.7.1.40 | PKM or PKLR | 1009117, 7154942
MAR04290 | H2O + ITP => H+ + IDP + Pi | extracellular | 3.6.1.5 | ENTPD1 or ENTPD3 or ENTPD8 | 15652174, 16752921, 17095758 Closed in the default model.
MAR04486 | glucose + ITP => glucose-6-phosphate + H+ + IDP | cytosol | 2.7.1.1 | HKDC1 or HK1 or HK2 or HK3 | 16906315, 7061426, 7150652, 8717435 Closed in the default model.
MAR04291 | ADP + ITP <=> ATP + IDP | cytosol | 2.7.4.6 | NME1-NME2 or NME3 or NME4 or NME5 or NME7 or NME6 or NME1 or NME2 | 11768308
MAR04488 | fructose + ITP => fructose-6-phosphate + H+ + IDP | cytosol | 2.7.1.1 | HKDC1 or HK1 or HK2 or HK3 | 16906315, 7061426, 7150652, 8717435 Closed in the default model.
MAR04492 | ITP + mannose => H+ + IDP + mannose-6-phosphate | cytosol | 2.7.1.1 | HKDC1 or HK1 or HK2 or HK3 | 16906315, 7061426, 7150652, 8717435 Closed in the default model.
MAR04495 | glucosamine + ITP => glucosamine-6-phosphate + H+ + IDP | cytosol | 2.7.1.1 | HKDC1 or HK1 or HK2 or HK3 | 16906315, 7061426, 7150652, 8717435 Closed in the default model.
MAR04611 | ATP + thioredoxin => dATP + H2O + oxidized thioredoxin | cytosol | 1.17.4.1 | (RRM2B and TXN2 and RRM1 and RRM2) or (RRM2B and TXN and RRM1 and RRM2) | 6121703, 8074691
MAR04487 | dATP + glucose => dADP + glucose-6-phosphate + H+ | cytosol | 2.7.1.1 | HKDC1 or HK1 or HK2 or HK3 | 16906315, 7061426, 7150652, 8717435 Closed in the default model.
MAR04421 | dADP + H+ + PEP => dATP + pyruvate | cytosol | 2.7.1.40 | PKM or PKLR | 1009117, 7154942
MAR04489 | dATP + fructose => dADP + fructose-6-phosphate + H+ | cytosol | 2.7.1.1 | HKDC1 or HK1 or HK2 or HK3 | 16906315, 7061426, 7150652, 8717435
MAR04480 | ADP + dADP => ATP + dAMP | cytosol | 2.7.4.11, 2.7.4.3 | AK2 or ACADVL or AK6 or ACOX3 or AK1 or ACADM or AK7 or AK3 or ACAD8 or AK5 or AK9 or AK4 or AK8 or ACAD9 | 11768308 Closed in the default model.
MAR04632 | dAMP + H2O => deoxyadenosine + Pi | cytosol | 3.1.3.5 | ACP3 or NT5C2 or NT5C1A or NT5C3A or NT5C or NT5E or NT5C3B or RBAK or NT5C1B or NT5M or NT5C1B-RDH14 | 11690631, 17405878, 6284244, 7999131 Closed in the default model.
MAR04493 | dATP + mannose => dADP + H+ + mannose-6-phosphate | cytosol | 2.7.1.1 | HKDC1 or HK1 or HK2 or HK3 | 16906315, 7061426, 7150652, 8717435 Closed in the default model.
MAR04496 | dATP + glucosamine => dADP + glucosamine-6-phosphate + H+ | cytosol | 2.7.1.1 | HKDC1 or HK1 or HK2 or HK3 | 16906315, 7061426, 7150652, 8717435
MAR04044 | ADP + dATP => ATP + dADP | cytosol | 2.7.4.6 | NME1-NME2 or NME3 or NME4 or NME5 or NME7 or NME6 or NME1 or NME2 | 11768308 Closed in the default model.
MAR04612 | ADP + thioredoxin => dADP + H2O + oxidized thioredoxin | cytosol | 1.17.4.1 | (RRM2B and TXN2 and RRM1 and RRM2) or (RRM2B and TXN and RRM1 and RRM2) | 6121703, 8074691
MAR04614 | GTP + thioredoxin => dGTP + H2O + oxidized thioredoxin | cytosol | 1.17.4.1 | (RRM2B and TXN2 and RRM1 and RRM2) or (RRM2B and TXN and RRM1 and RRM2) | 6121703, 8074691
MAR04615 | GDP + thioredoxin => dGDP + H2O + oxidized thioredoxin | cytosol | 1.17.4.1 | (RRM2B and TXN2 and RRM1 and RRM2) or (RRM2B and TXN and RRM1 and RRM2) | 6121703, 8074691
MAR04617 | CTP + thioredoxin => dCTP + H2O + oxidized thioredoxin | cytosol | 1.17.4.1 | (RRM2B and TXN2 and RRM1 and RRM2) or (RRM2B and TXN and RRM1 and RRM2) | 6121703, 8074691
MAR04618 | thioredoxin + UTP => dUTP + H2O + oxidized thioredoxin | cytosol | 1.17.4.1 | (RRM2B and TXN2 and RRM1 and RRM2) or (RRM2B and TXN and RRM1 and RRM2) | 6121703, 8074691
MAR04619 | CDP + thioredoxin => dCDP + H2O + oxidized thioredoxin | cytosol | 1.17.4.1 | (RRM2B and TXN2 and RRM1 and RRM2) or (RRM2B and TXN and RRM1 and RRM2) | 6121703, 8074691
MAR04621 | thioredoxin + UDP => dUDP + H2O + oxidized thioredoxin | cytosol | 1.17.4.1 | (RRM2B and TXN2 and RRM1 and RRM2) or (RRM2B and TXN and RRM1 and RRM2) | 6121703, 8074691
MAR04804 | 5-phosphoribosyl-4-carboxy-5-aminoimidazole + H+ <=> AIR + CO2 | cytosol | 4.1.1.21 | PAICS | 4772278
MAR04808 | ATP + glutamine + H2O + N-formyl-GAR => 5-phosphoribosylformylglycinamidine + ADP + glutamate + H+ + Pi | cytosol | 6.3.5.3 | PFAS | 6722784
MAR04802 | 5-phosphoribosylformylglycinamidine + ATP => ADP + AIR + 2 H+ + Pi | cytosol | 6.3.3.1 | GART | 4084560
MAR04810 | 5-phosphoribosyl-4-carboxy-5-aminoimidazole + aspartate + ATP => ADP + H+ + Pi + SAICAR | cytosol | 6.3.2.6 | PAICS | 17224163
MAR04812 | AICAR + fumarate <=> SAICAR | cytosol | 4.3.2.2 | TNRC6B or ADSL | 1872474
MAR04814 | 10-formyl-THF + AICAR <=> FAICAR + THF | cytosol | 2.1.2.3 | ATIC | 11381136
MAR05301 | GTP + uridine => GDP + H+ + UMP | cytosol | 2.7.1.48 | UCK1 or UCK2 or UCKL1 | -
MAR06603 | H2O2 + urate => alloxan + 2 H+ + urea | extracellular | 1.11.1.7 | PRDX6 or EPX or PXDN or PXDNL or LPO | 10600166 Closed in the default model.
MAR07144 | ADP-ribose + H2O => AMP + 2 H+ + ribose-5-phosphate | cytosol | 3.6.1.13, 3.6.1.53 | TRPM2 or NUDT5 or ADPRM or NUDT9 | - Closed in the default model.
MAR08755 | H2O + hypoxanthine + O2 => H2O2 + xanthine | peroxisome | 1.17.3.2 | XDH | - Closed in the default model.
MAR04648 | H2O + NAD+ + xanthine => H+ + NADH + urate | peroxisome | 1.17.1.4 | XDH | 11246119, 12632927 Closed in the default model.
MAR04650 | H2O + O2 + xanthine => H2O2 + urate | peroxisome | 1.17.3.2 | XDH | 16087479, 1643670, 16756494, 18600557, 8343533 Closed in the default model.
MAR04016 | ADP + GTP => ATP + GDP | cytosol | 2.7.4.6 | NME1-NME2 or NME3 or NME4 or NME5 or NME7 or NME6 or NME1 or NME2 | 11768308 Closed in the default model.
MAR04018 | ADP + GTP => ATP + GDP | mitochondria | 2.7.4.6 | NME1-NME2 or NME3 or NME4 or NME5 or NME7 or NME6 or NME1 or NME2 | 11768308 Closed in the default model.
MAR04420 | ADP + dATP => ATP + dADP | mitochondria | 2.7.4.6 | NME1-NME2 or NME3 or NME4 or NME5 or NME7 or NME6 or NME1 or NME2 | 11768308
MAR04572 | ADP + dGTP => ATP + dGDP | mitochondria | 2.7.4.6 | NME1-NME2 or NME3 or NME4 or NME5 or NME7 or NME6 or NME1 or NME2 | 11768308, 2546816, 2832402

Subsystem: Purine metabolism